Cardiolipin Biosynthesis CL(15:0/a-17:0/i-17:0/23:0) (SMP0222740)

Organism: Homo sapiens
Category: Metabolite Pathway / Metabolic

Description:
Cardiolipin (CL) is an important component of the inner mitochondrial membrane where it constitutes about 20% of the total lipid composition. It is essential for the optimal function of numerous enzymes that are involved in mitochondrial energy metabolism (Wikipedia). Cardiolipin biosynthesis occurs mainly in the mitochondria, but there also exists an alternative synthesis route for CDP-diacylglycerol that takes place in the endoplasmic reticulum. This second route may supplement this pathway. All membrane-localized enzymes are coloured dark green in the image. First, dihydroxyacetone phosphate (or glycerone phosphate) from glycolysis is used by the cytosolic enzyme glycerol-3-phosphate dehydrogenase [NAD(+)] to synthesize sn-glycerol 3-phosphate. Second, the mitochondrial outer membrane enzyme glycerol-3-phosphate acyltransferase esterifies an acyl-group to the sn-1 position of sn-glycerol 3-phosphate to form 1-acyl-sn-glycerol 3-phosphate (lysophosphatidic acid or LPA). Third, the enzyme 1-acyl-sn-glycerol-3-phosphate acyltransferase converts LPA into phosphatidic acid (PA or 1,2-diacyl-sn-glycerol 3-phosphate) by esterifying an acyl-group to the sn-2 position of the glycerol backbone. PA is then transferred to the inner mitochondrial membrane to continue cardiolipin synthesis. Fourth, magnesium-dependent phosphatidate cytidylyltransferase catalyzes the conversion of PA into CDP-diacylglycerol. Fifth, CDP-diacylglycerol--glycerol-3-phosphate 3-phosphatidyltransferase synthesizes phosphatidylglycerophosphate (PGP). Sixth, phosphatidylglycerophosphatase and protein-tyrosine phosphatase dephosphorylates PGP to form phosphatidylglycerol (PG). Last, cardiolipin synthase catalyzes the synthesis of cardiolipin by transferring a phosphatidyl group from a second CDP-diacylglycerol to PG. It requires a divalent metal cation cofactor.

Proteins:
Glycerol-3-phosphate dehydrogenase [NAD(+)], cytoplasmic (GPD1, P21695); 1-Acyl-sn-glycerol-3-phosphate acyltransferase epsilon (AGPAT5, Q9NUQ2); Phosphatidate cytidylyltransferase 2 (CDS2, O95674); CDP-diacylglycerol--glycerol-3-phosphate 3-phosphatidyltransferase, mitochondrial (PGS1, Q32NB8); Phosphatidylglycerophosphatase and protein-tyrosine phosphatase 1 (PTPMT1, Q8WUK0); Cardiolipin synthase (CRLS1, Q9UJA2); Glycerol-3-phosphate acyltransferase

Genes in the diagram:
GPAM

Metabolites:
CDP-DG(15:0/15:0); Coenzyme A; Cytidine monophosphate; Cytidine triphosphate; Dihydroxyacetone phosphate; Glycerol 3-phosphate; Hydrogen Ion; LysoPA(15:0/0:0); NAD; NADH; Oleoyl-CoA; PA(15:0/15:0); PG(16:0/16:0); PGP(15:0/15:0); Phosphate; Pyrophosphate; Tetradecanoyl-CoA ; Water

Reactions among these elements:
1. Dihydroxyacetone phosphate + NADH => Glycerol 3-phosphate + NAD; enzyme: Glycerol-3-phosphate dehydrogenase [NAD(+)], cytoplasmic (GPD1)
2. CDP-DG(15:0/15:0) + Glycerol 3-phosphate => PGP(15:0/15:0) + Cytidine monophosphate; enzyme: CDP-diacylglycerol--glycerol-3-phosphate 3-phosphatidyltransferase, mitochondrial

References:
PMID 16678169, PMID 21173190, PMID 22409430, PMID 18238778, PMID 16460752, PMID 24549054, PMID 7772607, PMID 14702039, PMID 17974005